Pathway: Carbon metabolism - Stenotrophomonas sp. Pemsol
KEGG pathway steo01200
Organism: Stenotrophomonas sp. Pemsol (Prokaryotes > Bacteria > other Gammaproteobacteria > Stenotrophomonas)
Derived from the reference map by orthology, which does not show that the pathway is active here.
Only part of this genome's gene assignments is listed here.
Class: Pathway map

Pentose phosphate pathway (Pentose phosphate cycle) (module M00004, complete in this genome):
1. beta-D-Glucose 6-phosphate => D-Glucono-1,5-lactone 6-phosphate. beta-D-Glucose 6-phosphate + NADP+ <=> D-Glucono-1,5-lactone 6-phosphate + NADPH + H+ (R02736, EC 1.1.1.363, 1.1.1.49). Catalysed by glucose-6-phosphate 1-dehydrogenase: zwf (PEM_06155). Alternatively: beta-D-Glucose 6-phosphate + NAD+ <=> D-Glucono-1,5-lactone 6-phosphate + NADH + H+ (R10907, EC 1.1.1.363). Catalysed by glucose-6-phosphate 1-dehydrogenase: zwf.
2. D-Glucono-1,5-lactone 6-phosphate => 6-Phospho-D-gluconate. D-Glucono-1,5-lactone 6-phosphate + H2O <=> 6-Phospho-D-gluconate (R02035, EC 3.1.1.31). Catalysed by 6-phosphogluconolactonase: pgl (PEM_06145).
3. 6-Phospho-D-gluconate => D-Ribulose 5-phosphate. 6-Phospho-D-gluconate + NADP+ <=> D-Ribulose 5-phosphate + CO2 + NADPH + H+ (R01528, EC 1.1.1.44). Catalysed by 6-phosphogluconate dehydrogenase: gnd (PEM_14775). Alternatively: 6-Phospho-D-gluconate + NAD+ <=> D-Ribulose 5-phosphate + CO2 + NADH + H+ (R10221, EC 1.1.1.343). Catalysed by 6-phosphogluconate dehydrogenase: gnd.
4. D-Ribulose 5-phosphate <=> D-Xylulose 5-phosphate (R01529, EC 5.1.3.1). Catalysed by ribulose-phosphate 3-epimerase: PEM_16740.
5. From the product of step 3: D-Ribulose 5-phosphate <=> D-Ribose 5-phosphate. D-Ribose 5-phosphate <=> D-Ribulose 5-phosphate (R01056, EC 5.3.1.6). Catalysed by ribose 5-phosphate isomerase A: PEM_13995.
6. D-Ribose 5-phosphate + D-Xylulose 5-phosphate <=> Sedoheptulose 7-phosphate + D-Glyceraldehyde 3-phosphate. Sedoheptulose 7-phosphate + D-Glyceraldehyde 3-phosphate <=> D-Ribose 5-phosphate + D-Xylulose 5-phosphate (R01641, EC 2.2.1.1). Catalysed by transketolase: tkt (PEM_13720).
7. Sedoheptulose 7-phosphate + D-Glyceraldehyde 3-phosphate <=> D-Erythrose 4-phosphate + D-Fructose 6-phosphate (R08575, EC 2.2.1.2). Catalysed by transaldolase: PEM_01985.
8. D-Erythrose 4-phosphate + D-Xylulose 5-phosphate <=> D-Fructose 6-phosphate + D-Glyceraldehyde 3-phosphate. D-Fructose 6-phosphate + D-Glyceraldehyde 3-phosphate <=> D-Erythrose 4-phosphate + D-Xylulose 5-phosphate (R01067, EC 2.2.1.1). Catalysed by transketolase: tkt.
9. D-Fructose 6-phosphate <=> alpha-D-Glucose 6-phosphate. alpha-D-Glucose 6-phosphate <=> D-Fructose 6-phosphate (R13199, EC 5.3.1.9). Catalysed by glucose-6-phosphate isomerase: PEM_06105.
10. alpha-D-Glucose 6-phosphate <=> beta-D-Glucose 6-phosphate (R02739, EC 5.3.1.9). Catalysed by glucose-6-phosphate isomerase: PEM_06105.

Glycolysis (Embden-Meyerhof pathway), glucose => pyruvate (module M00001, complete in this genome):
1. alpha-D-Glucose => alpha-D-Glucose 6-phosphate. Reaction R01786 or R02189 or R09085.
2. alpha-D-Glucose 6-phosphate <=> D-Fructose 6-phosphate. Reaction R13199 (PEM_06105), as in step 9 of module M00004.
3. D-Fructose 6-phosphate => D-Fructose 1,6-bisphosphate. ATP + D-Fructose 6-phosphate <=> ADP + D-Fructose 1,6-bisphosphate (R00756, EC 2.7.1.11). Catalysed by ATP-dependent phosphofructokinase / diphosphate-dependent phosphofructokinase: PEM_14095.
4. D-Fructose 1,6-bisphosphate <=> Glycerone phosphate + D-Glyceraldehyde 3-phosphate (R01068, EC 4.1.2.13). Catalysed by fructose-bisphosphate aldolase, class I: PEM_12040.
5. Glycerone phosphate <=> D-Glyceraldehyde 3-phosphate. D-Glyceraldehyde 3-phosphate <=> Glycerone phosphate (R01015, EC 5.3.1.1). Catalysed by triosephosphate isomerase (TIM): PEM_16595.
6. D-Glyceraldehyde 3-phosphate <=> 3-Phospho-D-glyceroyl phosphate. D-Glyceraldehyde 3-phosphate + Orthophosphate + NAD+ <=> 3-Phospho-D-glyceroyl phosphate + NADH + H+ (R01061, EC 1.2.1.12). Catalysed by glyceraldehyde 3-phosphate dehydrogenase (phosphorylating): gap (PEM_13675).
7. 3-Phospho-D-glyceroyl phosphate <=> 3-Phospho-D-glycerate. ATP + 3-Phospho-D-glycerate <=> ADP + 3-Phospho-D-glyceroyl phosphate (R01512, EC 2.7.2.3). Catalysed by phosphoglycerate kinase: pgk (PEM_12055).
8. 3-Phospho-D-glycerate <=> 2-Phospho-D-glycerate. 2-Phospho-D-glycerate <=> 3-Phospho-D-glycerate (R01518, EC 5.4.2.11). Catalysed by 2,3-bisphosphoglycerate-dependent phosphoglycerate mutase: PEM_04475.
9. 2-Phospho-D-glycerate <=> Phosphoenolpyruvate. 2-Phospho-D-glycerate <=> Phosphoenolpyruvate + H2O (R00658, EC 4.2.1.11). Catalysed by enolase 1/2/3: PEM_05765.
10. Phosphoenolpyruvate => Pyruvate. ATP + Pyruvate <=> ADP + Phosphoenolpyruvate (R00200, EC 2.7.1.40). Catalysed by pyruvate kinase: pyk (PEM_12045).

Citrate cycle, second carbon oxidation, 2-oxoglutarate => oxaloacetate (module M00011, complete in this genome):
1. 2-Oxoglutarate + Enzyme N6-(lipoyl)lysine => [Dihydrolipoyllysine-residue succinyltransferase] S-succinyldihydrolipoyllysine. 2-Oxoglutarate + Thiamin diphosphate <=> 3-Carboxy-1-hydroxypropyl-ThPP + CO2 (R00621, EC 1.2.4.2). Catalysed by 2-oxoglutarate dehydrogenase E1 component: sucA (PEM_11175). Then: 3-Carboxy-1-hydroxypropyl-ThPP + Enzyme N6-(lipoyl)lysine <=> [Dihydrolipoyllysine-residue succinyltransferase] S-succinyldihydrolipoyllysine + Thiamin diphosphate (R03316, EC 1.2.4.2). Catalysed by 2-oxoglutarate dehydrogenase E1 component: sucA. Alternatively: 2-Oxoglutarate + Enzyme N6-(lipoyl)lysine <=> [Dihydrolipoyllysine-residue succinyltransferase] S-succinyldihydrolipoyllysine + CO2 (R01700, EC 1.2.4.2). Catalysed by 2-oxoglutarate dehydrogenase E1 component: sucA.
2. [Dihydrolipoyllysine-residue succinyltransferase] S-succinyldihydrolipoyllysine => Succinyl-CoA + Enzyme N6-(dihydrolipoyl)lysine. Succinyl-CoA + Enzyme N6-(dihydrolipoyl)lysine <=> CoA + [Dihydrolipoyllysine-residue succinyltransferase] S-succinyldihydrolipoyllysine (R02570, EC 2.3.1.61). Catalysed by 2-oxoglutarate dehydrogenase E2 component (dihydrolipoamide succinyltransferase): sucB (PEM_11180).
3. Enzyme N6-(dihydrolipoyl)lysine => Enzyme N6-(lipoyl)lysine. Enzyme N6-(dihydrolipoyl)lysine + NAD+ <=> Enzyme N6-(lipoyl)lysine + NADH + H+ (R07618, EC 1.8.1.4). Catalysed by dihydrolipoyl dehydrogenase: lpdA (PEM_11185), lpdA (PEM_15165).
4. Succinyl-CoA <=> Succinate. ATP + Succinate + CoA <=> ADP + Orthophosphate + Succinyl-CoA (R00405, EC 6.2.1.5). Catalysed by succinyl-CoA synthetase alpha subunit: PEM_13435; succinyl-CoA synthetase beta subunit: PEM_13440. Alternatively: Succinyl-CoA + Acetate <=> Acetyl-CoA + Succinate (R10343, EC 2.8.3.18). Catalysed by succinyl-CoA:acetate CoA-transferase: PEM_00285.
5. Succinate <=> Fumarate. Quinone + Succinate <=> Hydroquinone + Fumarate (R02164, EC 1.3.5.1). Catalysed by succinate dehydrogenase flavoprotein subunit: PEM_06185; succinate dehydrogenase iron-sulfur subunit: PEM_06190; succinate dehydrogenase cytochrome b subunit: sdhC (PEM_06175); succinate dehydrogenase membrane anchor subunit: sdhD (PEM_06180).
6. Fumarate <=> (S)-Malate. (S)-Malate <=> Fumarate + H2O (R01082, EC 4.2.1.2). Catalysed by fumarate hydratase, class I: PEM_11290; fumarate hydratase, class II: aspA (PEM_11155).
7. (S)-Malate => Oxaloacetate. (S)-Malate + NAD+ <=> Oxaloacetate + NADH + H+ (R00342, EC 1.1.1.37). Catalysed by malate dehydrogenase: PEM_02495. Alternatively: (S)-Malate + Quinone <=> Oxaloacetate + Hydroquinone (R00361, EC 1.1.5.4). Catalysed by malate dehydrogenase (quinone): mqo (PEM_03855).

Glycine cleavage system (module M00621, complete in this genome):
1. Glycine + Lipoylprotein <=> [Protein]-S8-aminomethyldihydrolipoyllysine + CO2 (R03425, EC 1.4.4.2). Catalysed by glycine cleavage system P protein (glycine dehydrogenase): PEM_12430.
2. [Protein]-S8-aminomethyldihydrolipoyllysine + Tetrahydrofolate <=> Dihydrolipoylprotein + 5,10-Methylenetetrahydrofolate + Ammonia (R04125, EC 2.1.2.10). Catalysed by glycine cleavage system T protein (aminomethyltransferase): gcvT (PEM_12805).
3. Dihydrolipoylprotein => Lipoylprotein. Dihydrolipoylprotein + NAD+ <=> Lipoylprotein + NADH + H+ (R03815, EC 1.8.1.4). Catalysed by dihydrolipoyl dehydrogenase: lpdA.
4. From the substrate of step 2: Glycine + Tetrahydrofolate => Ammonia + 5,10-Methylenetetrahydrofolate. Glycine + Tetrahydrofolate + NAD+ <=> 5,10-Methylenetetrahydrofolate + Ammonia + CO2 + NADH + H+ (R01221, EC 1.4.1.27). Catalysed by glycine cleavage system P protein (glycine dehydrogenase): PEM_12430; dihydrolipoyl dehydrogenase: lpdA; glycine cleavage system T protein (aminomethyltransferase): gcvT; glycine cleavage system H protein: gcvH (PEM_12800).

Reductive pentose phosphate cycle (Calvin cycle) (module M00165, partly present):
1. CO2 + D-Ribulose 1,5-bisphosphate => 3-Phospho-D-glycerate. Reaction R00024.
2. 3-Phospho-D-glycerate <=> 3-Phospho-D-glyceroyl phosphate. Reaction R01512 (pgk), as in step 7 of module M00001.
3. 3-Phospho-D-glyceroyl phosphate <=> D-Glyceraldehyde 3-phosphate. Reaction R01061 (gap), as in step 6 of module M00001.
4. D-Glyceraldehyde 3-phosphate <=> Glycerone phosphate. Reaction R01015 (PEM_16595), as in step 5 of module M00001.
5. D-Glyceraldehyde 3-phosphate + Glycerone phosphate <=> D-Fructose 1,6-bisphosphate. Reaction R01068 (PEM_12040), as in step 4 of module M00001.
6. D-Fructose 1,6-bisphosphate => D-Fructose 6-phosphate. D-Fructose 1,6-bisphosphate + H2O <=> D-Fructose 6-phosphate + Orthophosphate (R00762, EC 3.1.3.11). Catalysed by fructose-1,6-bisphosphatase I: PEM_18475.
7. D-Fructose 6-phosphate + D-Glyceraldehyde 3-phosphate <=> D-Erythrose 4-phosphate + D-Xylulose 5-phosphate. Reaction R01067 (tkt), as in step 8 of module M00004.
8. D-Erythrose 4-phosphate + Glycerone phosphate => Sedoheptulose 1,7-bisphosphate. Sedoheptulose 1,7-bisphosphate <=> Glycerone phosphate + D-Erythrose 4-phosphate (R01829, EC 4.1.2.13). Catalysed by fructose-bisphosphate aldolase, class I: PEM_12040.
9. From the product of step 7: D-Erythrose 4-phosphate + D-Fructose 6-phosphate <=> Sedoheptulose 7-phosphate + D-Glyceraldehyde 3-phosphate. Reaction R08575 (PEM_01985), as in step 7 of module M00004.
10. From the product of step 8: Sedoheptulose 1,7-bisphosphate => Sedoheptulose 7-phosphate. Reaction R01845.
11. Sedoheptulose 7-phosphate + D-Glyceraldehyde 3-phosphate <=> D-Ribose 5-phosphate + D-Xylulose 5-phosphate. Reaction R01641 (tkt), as in step 6 of module M00004.
12. D-Ribose 5-phosphate <=> D-Ribulose 5-phosphate. Reaction R01056 (PEM_13995), as in step 5 of module M00004.
13. From the product of step 11: D-Xylulose 5-phosphate <=> D-Ribulose 5-phosphate. Reaction R01529 (PEM_16740), as in step 4 of module M00004.
14. D-Ribulose 5-phosphate => D-Ribulose 1,5-bisphosphate. Reaction R01523.

Citrate cycle (TCA cycle, Krebs cycle) (module M00009, partly present):
1. Acetyl-CoA + Oxaloacetate <=> Citrate. Citrate + CoA <=> Acetyl-CoA + H2O + Oxaloacetate (R00351, EC 2.3.3.1, 2.3.3.5). Catalysed by citrate synthase: gltA (PEM_13835); 2-methylcitrate synthase: PEM_12580.
2. Citrate => Isocitrate. Reaction R01325 then R01900 or R01324.
3. Isocitrate => 2-Oxoglutarate. Isocitrate + NADP+ <=> Oxalosuccinate + NADPH + H+ (R01899, EC 1.1.1.42). Catalysed by isocitrate dehydrogenase: PEM_15870. Then: Oxalosuccinate <=> 2-Oxoglutarate + CO2 (R00268, EC 1.1.1.42). Catalysed by isocitrate dehydrogenase: PEM_15870. Alternatively: Isocitrate + NADP+ <=> 2-Oxoglutarate + CO2 + NADPH + H+ (R00267, EC 1.1.1.42). Catalysed by isocitrate dehydrogenase: PEM_15870. Alternatively: Isocitrate + NAD+ <=> 2-Oxoglutarate + CO2 + NADH + H+ (R00709, EC 1.1.1.41). Catalysed by isocitrate dehydrogenase (NAD+): PEM_02690.
4. 2-Oxoglutarate + Enzyme N6-(lipoyl)lysine => [Dihydrolipoyllysine-residue succinyltransferase] S-succinyldihydrolipoyllysine. Reaction R00621 (sucA), as in step 1 of module M00011. Then: Reaction R03316 (sucA), as in step 1 of module M00011. Alternatively: Reaction R01700 (sucA), as in step 1 of module M00011.
5. [Dihydrolipoyllysine-residue succinyltransferase] S-succinyldihydrolipoyllysine => Succinyl-CoA + Enzyme N6-(dihydrolipoyl)lysine. Reaction R02570 (sucB), as in step 2 of module M00011.
6. Enzyme N6-(dihydrolipoyl)lysine => Enzyme N6-(lipoyl)lysine. Reaction R07618 (lpdA), as in step 3 of module M00011.
7. Succinyl-CoA <=> Succinate. Reaction R00405 (PEM_13435, PEM_13440), as in step 4 of module M00011. Alternatively: Reaction R10343 (PEM_00285), as in step 4 of module M00011.
8. Succinate <=> Fumarate. Reaction R02164 (PEM_06185, PEM_06190, sdhC, sdhD), as in step 5 of module M00011.
9. Fumarate <=> (S)-Malate. Reaction R01082 (PEM_11290, aspA), as in step 6 of module M00011.
10. (S)-Malate => Oxaloacetate. Reaction R00342 (PEM_02495), as in step 7 of module M00011. Alternatively: Reaction R00361 (mqo), as in step 7 of module M00011.

Methylcitrate cycle (module M00982, partly present):
1. Oxaloacetate + Propanoyl-CoA <=> 2-Methylcitrate. 2-Methylcitrate + CoA <=> Propanoyl-CoA + Oxaloacetate + H2O (R00931, EC 2.3.3.5). Catalysed by 2-methylcitrate synthase: PEM_12580.
2. 2-Methylcitrate => 2-Methyl-trans-aconitate. 2-Methylcitrate <=> 2-Methyl-trans-aconitate + H2O (R11263, EC 4.2.1.117). Catalysed by 2-methylcitrate dehydratase (2-methyl-trans-aconitate forming): acnD (PEM_12575).
3. 2-Methyl-trans-aconitate <=> (Z)-But-2-ene-1,2,3-tricarboxylate (R11264, EC 5.3.3.-). Catalysed by 2-methylaconitate isomerase: prpF (PEM_12560).
- Alternative to steps 2-3: 2-Methylcitrate => (Z)-But-2-ene-1,2,3-tricarboxylate. 2-Methylcitrate <=> (Z)-But-2-ene-1,2,3-tricarboxylate + H2O (R04424, EC 4.2.1.79). Catalysed by 2-methylcitrate dehydratase: prpD (PEM_12555).
4. (Z)-But-2-ene-1,2,3-tricarboxylate <=> (2S,3R)-3-Hydroxybutane-1,2,3-tricarboxylate. Reaction R04425.
5. (2S,3R)-3-Hydroxybutane-1,2,3-tricarboxylate <=> Succinate. (2S,3R)-3-Hydroxybutane-1,2,3-tricarboxylate <=> Pyruvate + Succinate (R00409, EC 4.1.3.30). Catalysed by isocitrate/methylisocitrate lyase: PEM_19475; methylisocitrate lyase: PEM_12585.
6. Succinate <=> Fumarate. Reaction R02164 (PEM_06185, PEM_06190, sdhC, sdhD), as in step 5 of module M00011.
7. Fumarate <=> (S)-Malate. Reaction R01082 (PEM_11290, aspA), as in step 6 of module M00011.
8. (S)-Malate => Oxaloacetate. Reaction R00342 (PEM_02495), as in step 7 of module M00011. Alternatively: Reaction R00361 (mqo), as in step 7 of module M00011.

Glyoxylate cycle (module M00012, partly present):
1. Acetyl-CoA + Oxaloacetate <=> Citrate. Reaction R00351 (gltA, PEM_12580), as in step 1 of module M00009.
2. Citrate => cis-Aconitate. Reaction R01325.
3. cis-Aconitate => Isocitrate. Reaction R01900.
4. Isocitrate => Glyoxylate. Isocitrate <=> Succinate + Glyoxylate (R00479, EC 4.1.3.1). Catalysed by isocitrate/methylisocitrate lyase: PEM_19475.
5. Acetyl-CoA + Glyoxylate <=> (S)-Malate. (S)-Malate + CoA <=> Acetyl-CoA + H2O + Glyoxylate (R00472, EC 2.3.3.9). Catalysed by malate synthase: PEM_19470.
6. (S)-Malate <=> Oxaloacetate. Reaction R00342 (PEM_02495), as in step 7 of module M00011.

Serine biosynthesis, glycerate-3P => serine (module M00020, partly present):
1. 3-Phospho-D-glycerate => 3-Phosphonooxypyruvate. 3-Phospho-D-glycerate + NAD+ <=> 3-Phosphonooxypyruvate + NADH + H+ (R01513, EC 1.1.1.95). Catalysed by D-3-phosphoglycerate dehydrogenase / 2-oxoglutarate reductase: PEM_07385.
2. 3-Phosphonooxypyruvate => O-Phospho-L-serine. O-Phospho-L-serine + 2-Oxoglutarate <=> 3-Phosphonooxypyruvate + L-Glutamate (R04173, EC 2.6.1.52). Catalysed by phosphoserine aminotransferase: PEM_10720.
3. O-Phospho-L-serine => L-Serine. Reaction R00582.

C4-dicarboxylic acid cycle, NADP - malic enzyme type (module M00172, partly present):
1. Phosphoenolpyruvate => Oxaloacetate. Orthophosphate + Oxaloacetate <=> H2O + Phosphoenolpyruvate + CO2 (R00345, EC 4.1.1.31). Catalysed by phosphoenolpyruvate carboxylase: PEM_01715.
2. Oxaloacetate <=> (S)-Malate. Reaction R00343.
3. (S)-Malate <=> Pyruvate + CO2. (S)-Malate + NADP+ <=> Pyruvate + CO2 + NADPH + H+ (R00216, EC 1.1.1.40). Catalysed by malate dehydrogenase (oxaloacetate-decarboxylating)(NADP+): PEM_14335.
4. Pyruvate => Phosphoenolpyruvate. Reaction R00206.

Further reactions:
- Acetyl-CoA => Malonyl-CoA. ATP + Acetyl-CoA + HCO3- <=> ADP + Orthophosphate + Malonyl-CoA (R00742, EC 6.4.1.2). Catalysed by acetyl-CoA carboxylase, biotin carboxylase subunit: accC (PEM_15720); acetyl-CoA carboxylase carboxyl transferase subunit alpha: PEM_04755; acetyl-CoA carboxylase carboxyl transferase subunit beta: PEM_11605; acetyl-CoA carboxylase biotin carboxyl carrier protein: PEM_15715.
- 3-Hydroxypropionyl-CoA => Propenoyl-CoA. 3-Hydroxypropionyl-CoA <=> Propenoyl-CoA + H2O (R03045, EC 4.2.1.17). Catalysed by 3-hydroxyacyl-CoA dehydrogenase / enoyl-CoA hydratase / 3-hydroxybutyryl-CoA epimerase: PEM_12340.
- Crotonoyl-CoA <=> (S)-3-Hydroxybutanoyl-CoA. (S)-3-Hydroxybutanoyl-CoA <=> Crotonoyl-CoA + H2O (R03026, EC 4.2.1.150, 4.2.1.17). Catalysed by short-chain-enoyl-CoA hydratase: PEM_05095; 3-hydroxyacyl-CoA dehydrogenase / enoyl-CoA hydratase / 3-hydroxybutyryl-CoA epimerase: PEM_12340.
- (S)-3-Hydroxybutanoyl-CoA <=> Acetoacetyl-CoA. (S)-3-Hydroxybutanoyl-CoA + NAD+ <=> Acetoacetyl-CoA + NADH + H+ (R01975, EC 1.1.1.35). Catalysed by 3-hydroxyacyl-CoA dehydrogenase / enoyl-CoA hydratase / 3-hydroxybutyryl-CoA epimerase: PEM_12340; 3-hydroxyacyl-CoA dehydrogenase: PEM_06815.
- Glycine => L-Serine. 5,10-Methylenetetrahydrofolate + Glycine + H2O <=> Tetrahydrofolate + L-Serine (R00945, EC 2.1.2.1). Catalysed by glycine hydroxymethyltransferase: glyA (PEM_01390).
- D-Glycerate => 3-Phospho-D-glycerate. ATP + D-Glycerate <=> ADP + 3-Phospho-D-glycerate (R01514, EC 2.7.1.31). Catalysed by D-glycerate 3-kinase: PEM_12605.
- Acetate => Acetyl-CoA. ATP + Acetate + CoA <=> AMP + Diphosphate + Acetyl-CoA (R00235, EC 6.2.1.1). Catalysed by acetyl-CoA synthetase: acs (PEM_18045).
- 10-Formyltetrahydrofolate => 5,10-Methenyltetrahydrofolate. 5,10-Methenyltetrahydrofolate + H2O <=> 10-Formyltetrahydrofolate + H+ (R01655, EC 3.5.4.9). Catalysed by methylenetetrahydrofolate dehydrogenase (NADP+) / methenyltetrahydrofolate cyclohydrolase: PEM_06875.
- 5,10-Methenyltetrahydrofolate => 5,10-Methylenetetrahydrofolate. 5,10-Methylenetetrahydrofolate + NADP+ <=> 5,10-Methenyltetrahydrofolate + NADPH (R01220, EC 1.5.1.5). Catalysed by methylenetetrahydrofolate dehydrogenase (NADP+) / methenyltetrahydrofolate cyclohydrolase: PEM_06875.
- 5,10-Methylenetetrahydrofolate => 5-Methyltetrahydrofolate. 5-Methyltetrahydrofolate + NAD+ <=> 5,10-Methylenetetrahydrofolate + NADH + H+ (R07168, EC 1.5.1.54). Catalysed by methylenetetrahydrofolate reductase (NADH): metF (PEM_01670), PEM_08690.
- 3-Oxopropanoate => Acetyl-CoA. 3-Oxopropanoate + CoA + NAD+ <=> Acetyl-CoA + CO2 + NADH + H+ (R00705, EC 1.2.1.18, 1.2.1.27). Catalysed by malonate-semialdehyde dehydrogenase (acetylating) / methylmalonate-semialdehyde dehydrogenase: mmsA (PEM_19615).
- 3-Oxopropanoate => Acetyl-CoA. 3-Oxopropanoate + CoA + NADP+ <=> Acetyl-CoA + CO2 + NADPH + H+ (R00706, EC 1.2.1.18). Catalysed by malonate-semialdehyde dehydrogenase (acetylating) / methylmalonate-semialdehyde dehydrogenase: mmsA.
- 6-Phospho-D-gluconate => 2-Dehydro-3-deoxy-6-phospho-D-gluconate. 6-Phospho-D-gluconate <=> 2-Dehydro-3-deoxy-6-phospho-D-gluconate + H2O (R02036, EC 4.2.1.12). Catalysed by phosphogluconate dehydratase: PEM_06140.
- O-Acetyl-L-serine + Hydrogen sulfide => L-Cysteine. O-Acetyl-L-serine + Hydrogen sulfide <=> L-Cysteine + Acetate (R00897, EC 2.5.1.47). Catalysed by cysteine synthase: cysK (PEM_12025), PEM_15040.
- D-Ribose 5-phosphate <=> 5-Phospho-alpha-D-ribose 1-diphosphate. ATP + D-Ribose 5-phosphate <=> AMP + 5-Phospho-alpha-D-ribose 1-diphosphate (R01049, EC 2.7.6.1). Catalysed by ribose-phosphate pyrophosphokinase: PEM_02170.
- Pyruvate => Acetyl-CoA. Pyruvate + CoA + NAD+ <=> Acetyl-CoA + CO2 + NADH + H+ (R00209, EC 1.2.1.104). Catalysed by pyruvate dehydrogenase E1 component: aceE (PEM_00355); dihydrolipoyl dehydrogenase: lpdA; pyruvate dehydrogenase E2 component (dihydrolipoyllysine-residue acetyltransferase): aceF (PEM_15170).
- Crotonoyl-CoA => Butanoyl-CoA. Butanoyl-CoA + NAD+ <=> Crotonoyl-CoA + NADH + H+ (R01171, EC 1.3.1.44). Catalysed by enoyl-[acyl-carrier protein] reductase / trans-2-enoyl-CoA reductase (NAD+): PEM_06630.
- 2-Oxoglutarate => Succinyl-CoA. 2-Oxoglutarate + CoA + NAD+ <=> Succinyl-CoA + CO2 + NADH + H+ (R08549, EC 1.2.1.105). Catalysed by 2-oxoglutarate dehydrogenase E1 component: sucA; dihydrolipoyl dehydrogenase: lpdA; 2-oxoglutarate dehydrogenase E2 component (dihydrolipoamide succinyltransferase): sucB.
- alpha-D-Glucose 6-phosphate <=> beta-D-Fructose 6-phosphate (R02740, EC 5.3.1.9). Catalysed by glucose-6-phosphate isomerase: PEM_06105.
- L-Serine => Ammonia + Pyruvate. L-Serine <=> Pyruvate + Ammonia (R00220, EC 4.3.1.17). Catalysed by L-serine dehydratase: PEM_12670.
- Formate => CO2. Formate + NAD+ <=> H+ + CO2 + NADH (R00519, EC 1.17.1.9). Catalysed by formate dehydrogenase major subunit: PEM_13875, fdnG (PEM_13880); formate dehydrogenase iron-sulfur subunit: fdxH (PEM_13885); formate dehydrogenase subunit gamma: PEM_13890.
- Formaldehyde => Formate. S-Formylglutathione + H2O <=> Formate + Glutathione (R00527, EC 3.1.2.12). Catalysed by S-formylglutathione hydrolase: fghA (PEM_14485).
- Formaldehyde => Formate. S-(Hydroxymethyl)glutathione + NAD+ <=> S-Formylglutathione + NADH + H+ (R06983, EC 1.1.1.284). Catalysed by S-(hydroxymethyl)glutathione dehydrogenase / alcohol dehydrogenase: PEM_14495.

Modules complete in this genome:
- Citrate cycle, second carbon oxidation, 2-oxoglutarate => oxaloacetate (M00011)
- Glycolysis, core module involving three-carbon compounds (M00002)
- Pentose phosphate pathway (Pentose phosphate cycle) (M00004)
- PRPP biosynthesis, ribose-5P => PRPP (M00005)
- Pentose phosphate pathway, oxidative phase, glucose-6P => ribulose-5P (M00006)
- Glycolysis (Embden-Meyerhof pathway), glucose => pyruvate (M00001)
- Pentose phosphate pathway, non-oxidative phase, fructose-6P => ribose-5P (M00007)
- Entner-Doudoroff pathway, glucose-6P => glyceraldehyde-3P + pyruvate (M00008)
- Glycine cleavage system (M00621)
- CAM (Crassulacean acid metabolism), dark (M00168)
- Pyruvate oxidation, pyruvate => acetyl-CoA (M00307)
